AGORA2 Streptococcus agalactiae FSL C1 487: Vitamin B6 metabolism
Organism: Streptococcus agalactiae FSL C1 487
8 reactions and 8 genes.

1. Erythrose 4-phosphate dehydrogenase (E4PD), EC 1.2.1.72
   D-Erythrose 4-phosphate + Water + Nicotinamide adenine dinucleotide ⇌ 4-Phospho-D-erythronate + 2 proton + Nicotinamide adenine dinucleotide - reduced  (cytosol)
   Genes: 1154771.3.56.peg

2. Erythronate 4-phosphate (4per) dehydrogenase (PERD), EC 1.1.1.290
   4-Phospho-D-erythronate + Nicotinamide adenine dinucleotide ⇌ proton + Nicotinamide adenine dinucleotide - reduced + 2-Oxo-3-hydroxy-4-phosphobutanoate  (cytosol)
   Genes: 1154771.3.577_4.peg

3. O-Phospho-4-hydroxy-L-threonine:2-oxoglutarate aminotransferase (OHPBAT), EC 2.6.1.52
   L-glutamate + 2-Oxo-3-hydroxy-4-phosphobutanoate ⇌ 2-Oxoglutarate + O-Phospho-4-hydroxy-L-threonine  (cytosol)
   Genes: 1154771.3.575.peg

4. 4-Hydroxy-L-threonine synthase (4HTHRS), EC 4.2.3.1
   Water + O-Phospho-4-hydroxy-L-threonine → 4-Hydroxy-L-threonine + hydrogenphosphate  (cytosol)
   Genes: WP_001029131.1 or SAG0007_RS115080

5. Pyridoxine biosynthesis glutamine amidotransferase (PLPS), EC 2.4.2.-
   Glyceraldehyde 3-phosphate + L-glutamine + D-ribulose 5-phosphate(2-) → L-glutamate + 3 Water + proton + hydrogenphosphate + Pyridoxal 5-phosphate  (cytosol)

6. Pyridoxamine Kinase (PYDAMK), EC 2.7.1.35
   ATP + Pyridoxamine → ADP + proton + Pyridoxamine 5-phosphate  (cytosol)
   Genes: WP_001220323.1 or SAG0007_RS113195

7. Pyridoxal Kinase (PYDXK), EC 2.7.1.35
   ATP + Pyridoxal → ADP + proton + Pyridoxal 5-phosphate  (cytosol)
   Genes: 1154771.3.1339_12.peg

8. Pyridoxine Kinase (PYDXNK), EC 2.7.1.35
   ATP + Pyridoxine → ADP + proton + Pyridoxine 5-phosphate  (cytosol)
   Genes: WP_001220323.1 or SAG0007_RS113195

Genes: WP_001029131.1, SAG0007_RS115080, 1154771.3.56.peg, 1154771.3.575.peg, 1154771.3.577_4.peg, WP_001220323.1, SAG0007_RS113195, 1154771.3.1339_12.peg